One subsystem of Path2Models BMID000000140589, a genome-scale metabolic model of Slackia heliotrinireducens (strain ATCC 29202 / DSM 20476 / NCTC 11029 / RHS 1): 2 reactions and 4 genes.
The model assigns no subsystems; reactions are grouped by the KEGG pathway of their KEGG reaction, so a group may be only a fragment of its pathway. Arrows are two-way because the pipeline did not curate directions.

1. L-tyrosine:2-oxoglutarate aminotransferase, EC 2.6.1.1, 2.6.1.5, 2.6.1.57, 2.6.1.9
   2-oxoglutarate + L-tyrosine zwitterion <=> 3-(4-hydroxyphenyl)pyruvate + L-glutamate  (intracellular)
   Genes: Shel_01850 or Shel_05350 or Shel_15270

2. Prephenate:NAD+ oxidoreductase(decarboxylating), EC 1.3.1.12, 1.3.1.43, 1.3.1.52
   prephenate + NAD(+) <=> NADH(2-) + CO(2) + 3-(4-hydroxyphenyl)pyruvate  (intracellular)
   Genes: MetaCyc_GH2I_1017_MONOMER

Subsystem: Novobiocin biosynthesis